# Cardiolipin Biosynthesis CL(18:4(6Z,9Z,12Z,15Z)/14:0/18:4(6Z,9Z,12Z,15Z)/18:4(6Z,9Z,12Z,15Z)) (SMP0218941)

Organism: Homo sapiens
Category: Metabolic

## Description
Cardiolipin (CL) is an important component of the inner mitochondrial membrane where it constitutes about 20% of the total lipid composition. It is essential for the optimal function of numerous enzymes that are involved in mitochondrial energy metabolism (Wikipedia). Cardiolipin biosynthesis occurs mainly in the mitochondria, but there also exists an alternative synthesis route for CDP-diacylglycerol that takes place in the endoplasmic reticulum. This second route may supplement this pathway. All membrane-localized enzymes are coloured dark green in the image. First, dihydroxyacetone phosphate (or glycerone phosphate) from glycolysis is used by the cytosolic enzyme glycerol-3-phosphate dehydrogenase [NAD(+)] to synthesize sn-glycerol 3-phosphate. Second, the mitochondrial outer membrane enzyme glycerol-3-phosphate acyltransferase esterifies an acyl-group to the sn-1 position of sn-glycerol 3-phosphate to form 1-acyl-sn-glycerol 3-phosphate (lysophosphatidic acid or LPA). Third, the enzyme 1-acyl-sn-glycerol-3-phosphate acyltransferase converts LPA into phosphatidic acid (PA or 1,2-diacyl-sn-glycerol 3-phosphate) by esterifying an acyl-group to the sn-2 position of the glycerol backbone. PA is then transferred to the inner mitochondrial membrane to continue cardiolipin synthesis. Fourth, magnesium-dependent phosphatidate cytidylyltransferase catalyzes the conversion of PA into CDP-diacylglycerol. Fifth, CDP-diacylglycerol--glycerol-3-phosphate 3-phosphatidyltransferase synthesizes phosphatidylglycerophosphate (PGP). Sixth, phosphatidylglycerophosphatase and protein-tyrosine phosphatase dephosphorylates PGP to form phosphatidylglycerol (PG). Last, cardiolipin synthase catalyzes the synthesis of cardiolipin by transferring a phosphatidyl group from a second CDP-diacylglycerol to PG. It requires a divalent metal cation cofactor.

## References
PMID 16678169, PMID 21173190, PMID 22409430, PMID 18238778, PMID 24549054, PMID 7772607, PMID 14702039, PMID 17974005